One subsystem of ecHuman-GEM-basic (HanhanXioyoge/ECOMAP), a genome-scale metabolic model of Homo sapiens: 5700 reactions and 648 genes (part 16 of 25).
The model file names no subsystems; reactions are grouped by the subsystem or pathway that their identifiers have in BiGG, VMH, KEGG or MetaCyc, so a group may be only a fragment of its pathway.

3445. MAR08849
   3,5,3-triiodothyronine-4-sulfate [cytosol] -> 3,5,3-triiodothyronine-4-sulfate [extracellular]

3446. MAR08850
   ATP [cytosol] + H2O [cytosol] + testosterone glucuronide [cytosol] -> ADP [cytosol] + H+ [cytosol] + Pi [cytosol] + testosterone glucuronide [extracellular]
   Genes: ABCC1

3447. MAR08851
   testosterone glucuronide [cytosol] <-> testosterone glucuronide [endoplasmic reticulum]

3448. MAR08852
   testosterone [cytosol] <-> testosterone [extracellular]

3449. MAR08854
   thromboxane A2 [cytosol] <-> thromboxane A2 [extracellular]

3450. MAR08855
   thromboxane A2 [cytosol] <-> thromboxane A2 [endoplasmic reticulum]

3451. MAR08858
   UDP [cytosol] <-> UDP [lysosome]

3452. MAR08860
   urate [peroxisome] -> urate [cytosol]

3453. MAR08863
   12-hydroxydodecanoic acid [cytosol] <-> 12-hydroxydodecanoic acid [extracellular]

3454. MAR08864
   14-hydroxytetradecanoic acid [cytosol] <-> 14-hydroxytetradecanoic acid [extracellular]

3455. MAR08866
   19-hydroxytestosterone [cytosol] <-> 19-hydroxytestosterone [extracellular]

3456. MAR08869
   aflatoxin B1-exo-8,9-epoxide [cytosol] <-> aflatoxin B1-exo-8,9-epoxide [extracellular]

3457. MAR08870
   estradiol-17beta [cytosol] <-> estradiol-17beta [extracellular]

3458. MAR08873
   IV3NeuAc,III3Fuc-nLc4Cer [cytosol] <-> IV3NeuAc,III3Fuc-nLc4Cer [extracellular]

3459. MAR08874
   IV3NeuAc,III3Fuc-nLc4Cer [cytosol] <-> IV3NeuAc,III3Fuc-nLc4Cer [Golgi apparatus]

3460. MAR08875
   6-deoxy-L-galactose [lysosome] -> 6-deoxy-L-galactose [cytosol]

3461. MAR08878
   globoside [cytosol] <-> globoside [extracellular]

3462. MAR08880
   GD1beta [cytosol] <-> GD1beta [Golgi apparatus]

3463. MAR08881
   GD1beta [cytosol] <-> GD1beta [extracellular]

3464. MAR08882
   GD1c [cytosol] <-> GD1c [Golgi apparatus]

3465. MAR08883
   GD1c [cytosol] <-> GD1c [extracellular]

3466. MAR08885
   glucose [lysosome] -> glucose [cytosol]

3467. Transport of D-Glucose  via Proton Symport (reversible), EC 3.2.1.50
   glucose [cytosol] + 2 H+ [cytosol] -> glucose [extracellular] + 2 H+ [extracellular]
   Genes: SLC5A1

3468. Transport of D-Glucose  via Proton Symport, EC 3.2.1.50
   glucose [extracellular] + 2 H+ [extracellular] -> glucose [cytosol] + 2 H+ [cytosol]
   Genes: SLC5A1

3469. MAR05027
   glucose [cytosol] <-> glucose [endoplasmic reticulum]
   Genes: SLC2A1

3470. Glucose Transport via Membrane Vesicle, EC 3.2.1.31
   glucose [endoplasmic reticulum] -> glucose [extracellular]

3471. MAR05029
   glucose [cytosol] <-> glucose [extracellular]
   Genes: SLC2A3 or SLC2A9 or SLC2A1 or SLC2A11 or SLC2A8 or SLC5A2 or SLC2A5 or SLC2A12 or SLC2A6 or SLC2A2 or SLC2A14 or SLC2A4 or SLC2A7 or SLC2A10

3472. MAR05450
   glucose [extracellular] + Na+ [extracellular] -> glucose [cytosol] + Na+ [cytosol]
   Genes: SLC5A9 or SLC5A2 or SLC5A12 or SLC5A10 or SLC5A11

3473. MAR07675
   glucose [cytosol] <-> glucose [Golgi apparatus]
   Genes: SLC2A1

3474. MAR08884
   glucose [extracellular] + 2 Na+ [extracellular] -> glucose [cytosol] + 2 Na+ [cytosol]
   Genes: SLC5A1

3475. MAR08892, EC 3.6.3.10
   ATP [cytosol] + H2O [cytosol] + K+ [extracellular] -> ADP [cytosol] + H+ [cytosol] + K+ [cytosol] + Pi [cytosol]
   Genes: (ATP4A and ATP4B) or (ATP12A and ATP4B)

3476. MAR08893
   glycerate [cytosol] -> glycerate [extracellular]

3477. MAR08895
   GP1calpha [cytosol] <-> GP1calpha [Golgi apparatus]

3478. MAR08896
   GP1calpha [cytosol] <-> GP1calpha [extracellular]

3479. MAR08897
   GP1c [cytosol] <-> GP1c [Golgi apparatus]

3480. MAR08898
   GP1c [cytosol] <-> GP1c [extracellular]

3481. MAR08899
   GQ1balpha [cytosol] <-> GQ1balpha [extracellular]

3482. MAR08900
   GQ1balpha [cytosol] <-> GQ1balpha [Golgi apparatus]

3483. MAR08901
   GQ1b [cytosol] <-> GQ1b [extracellular]

3484. MAR08902
   GQ1b [cytosol] <-> GQ1b [Golgi apparatus]

3485. MAR08903
   GT1a [cytosol] <-> GT1a [extracellular]

3486. MAR08904
   GT1a [cytosol] <-> GT1a [Golgi apparatus]

3487. MAR08905
   4-hydroxy-17beta-estradiol [cytosol] <-> 4-hydroxy-17beta-estradiol [extracellular]

3488. MAR08906
   4-hydroxy-17beta-estradiol [cytosol] <-> 4-hydroxy-17beta-estradiol [endoplasmic reticulum]

3489. MAR08907
   4-hydroxyphenylacetate [cytosol] <-> 4-hydroxyphenylacetate [extracellular]

3490. MAR08909
   IDP [cytosol] <-> IDP [nucleus]

3491. MAR08913
   lactose [Golgi apparatus] -> lactose [cytosol]

3492. MAR08763
   lactose [cytosol] <-> lactose [lysosome]

3493. MAR08919
   mannose [endoplasmic reticulum] -> mannose [cytosol]

3494. MAR08920
   mannose [Golgi apparatus] -> mannose [cytosol]

3495. MAR08925
   Na+ [extracellular] + NH3 [cytosol] -> Na+ [cytosol] + NH3 [extracellular]
   Genes: SLC9A3 or SLC9A1 or SLC9A2

3496. MAR08926
   NH3 [cytosol] <-> NH3 [peroxisome]

3497. MAR08927
   (1R,2S)-naphthalene 1,2-oxide [cytosol] <-> (1R,2S)-naphthalene 1,2-oxide [extracellular]

3498. MAR08931
   progesterone [cytosol] <-> progesterone [extracellular]

3499. K Transport
   H+ [cytosol] + K+ [extracellular] -> H+ [extracellular] + K+ [cytosol]

3500. K Transport (reversible)
   H+ [extracellular] + K+ [cytosol] -> H+ [cytosol] + K+ [extracellular]

3501. Transport of NAD into Mitochondria
   NAD+ [cytosol] <-> NAD+ [mitochondria]

3502. Diphopshate Transporter, Mitochondrial
   PPi [cytosol] <-> PPi [mitochondria]

3503. Transport of Ubiquinol into Lymph
   ubiquinol [cytosol] <-> ubiquinol [extracellular]

3504. Secretion of Sulfocysteine into Extracellular Space
   S-Sulfo-L-Cysteine [cytosol] <-> S-Sulfo-L-Cysteine [extracellular]

3505. Transport of Ubiquinol into Cytosol
   ubiquinol [mitochondria] <-> ubiquinol [cytosol]

3506. Transport of Ubiquinone into Mitochondria
   ubiquinone [cytosol] <-> ubiquinone [mitochondria]

3507. Transport of 3- (4-Hydroxyphenyl)Pyruvate
   4-hydroxyphenylpyruvate [extracellular] <-> 4-hydroxyphenylpyruvate [cytosol]

3508. MAR06781
   4-hydroxyphenylpyruvate [cytosol] + H+ [cytosol] -> 4-hydroxyphenylpyruvate [mitochondria] + H+ [mitochondria]

3509. (reversible)
   4-hydroxyphenylpyruvate [mitochondria] + H+ [mitochondria] -> 4-hydroxyphenylpyruvate [cytosol] + H+ [cytosol]

3510. Transport of 3-Methyl-2-Oxobutanoate
   3-methyl-2-oxobutyrate [extracellular] <-> 3-methyl-2-oxobutyrate [cytosol]

3511. 3-Methyl-2-Oxobutanoate Mitochondrial Transport via Proton Symport
   3-methyl-2-oxobutyrate [cytosol] + H+ [cytosol] -> 3-methyl-2-oxobutyrate [mitochondria] + H+ [mitochondria]

3512. MAR03746
   3-methyl-2-oxobutyrate [cytosol] <-> 3-methyl-2-oxobutyrate [mitochondria]

3513. Transport of 3-Methyl-2-Oxopentanoate
   2-oxo-3-methylvalerate [extracellular] <-> 2-oxo-3-methylvalerate [cytosol]

3514. MAR08093
   2-oxo-3-methylvalerate [cytosol] + H+ [cytosol] -> 2-oxo-3-methylvalerate [mitochondria] + H+ [mitochondria]

3515. Transport of 4-Methyl-2-Oxopentanoate
   4-methyl-2-oxopentanoate [extracellular] <-> 4-methyl-2-oxopentanoate [cytosol]

3516. MAR08099
   4-methyl-2-oxopentanoate [cytosol] + H+ [cytosol] -> 4-methyl-2-oxopentanoate [mitochondria] + H+ [mitochondria]

3517. Transport of 5-S-Methyl-5-Thioadenosine
   5-methylthioadenosine [extracellular] <-> 5-methylthioadenosine [cytosol]

3518. Transport of S-Adenosyl-L-Homocysteine
   SAH [extracellular] <-> SAH [cytosol]

3519. Transport of 5-Amino-1- (5-Phospho-D-Ribosyl)Imidazole-4-Carboxamide, EC 1.1.1.44
   AICAR [extracellular] <-> AICAR [cytosol]

3520. Transport of Anthranilate
   anthranilate [extracellular] <-> anthranilate [cytosol]

3521. Transport of N-Carbamoyl-L-Aspartate
   N-carbamoyl-L-aspartate [extracellular] <-> N-carbamoyl-L-aspartate [cytosol]

3522. MAR09015
   SAM [cytosol] -> SAM [mitochondria]
   Genes: SLC25A26

3523. MAR09017
   NADPH [cytosol] -> NADPH [nucleus]

3524. MAR09018
   ADP [cytosol] -> ADP [lysosome]

3525. MAR09019
   CDP [cytosol] -> CDP [mitochondria]

3526. MAR09020
   FAD [cytosol] -> FAD [mitochondria]
   Genes: SLC25A32

3527. MAR09173
   XTP [cytosol] <-> XTP [extracellular]

3528. MAR09174
   itaconate [cytosol] <-> itaconate [mitochondria]

3529. MAR09175
   itaconate [cytosol] <-> itaconate [extracellular]

3530. MAR09176
   estriol [cytosol] <-> estriol [extracellular]

3531. MAR09181
   D-arginine [cytosol] <-> D-arginine [peroxisome]

3532. MAR09182
   D-arginine [cytosol] <-> D-arginine [extracellular]

3533. MAR09183
   ADP-glucose [cytosol] <-> ADP-glucose [extracellular]

3534. MAR09184
   ADP-mannose [cytosol] <-> ADP-mannose [extracellular]

3535. MAR09185
   D-ribulose [cytosol] <-> D-ribulose [extracellular]

3536. MAR09187
   glucose-1,6-bisphosphate [cytosol] <-> glucose-1,6-bisphosphate [extracellular]

3537. MAR09188
   hyodeoxycholate [cytosol] <-> hyodeoxycholate [extracellular]

3538. MAR09189
   glycodeoxycholate [cytosol] <-> glycodeoxycholate [extracellular]

3539. MAR09193
   agmatine [cytosol] <-> agmatine [extracellular]
   Genes: SLC22A2

3540. MAR09194
   agmatine [cytosol] <-> agmatine [mitochondria]

3541. MAR09607
   2 Na+ [extracellular] + pantothenate [extracellular] -> 2 Na+ [cytosol] + pantothenate [cytosol]
   Genes: SLC5A6

3542. MAR09608
   lipoic acid [extracellular] + 2 Na+ [extracellular] -> lipoic acid [cytosol] + 2 Na+ [cytosol]
   Genes: SLC5A6

3543. MAR09610
   Na+ [extracellular] + succinate [extracellular] -> Na+ [cytosol] + succinate [cytosol]
   Genes: SLC13A2

3544. MAR09625
   1,2-diacylglycerol-LD-PE pool [endoplasmic reticulum] -> 1,2-diacylglycerol-LD-PE pool [cytosol]

3545. MAR09627
   LacCer pool [endoplasmic reticulum] <-> LacCer pool [cytosol]

3546. MAR08145
   LacCer pool [cytosol] <-> LacCer pool [Golgi apparatus]

3547. MAR08202
   LacCer pool [cytosol] <-> LacCer pool [lysosome]

3548. MAR09640
   LacCer pool [cytosol] <-> LacCer pool [extracellular]

3549. MAR09628
   GSSG [endoplasmic reticulum] <-> GSSG [cytosol]

3550. Oxidized Glutathione Irreversible Active Transport (Rbc)
   ATP [cytosol] + GSSG [cytosol] + H2O [cytosol] -> ADP [cytosol] + GSSG [extracellular] + H+ [cytosol] + Pi [cytosol]

3551. MAR09629
   gpi_sig [endoplasmic reticulum] <-> gpi_sig [cytosol]

3552. MAR09635
   gpi_sig [cytosol] <-> gpi_sig [extracellular]

3553. MAR09630
   m3gacpail_prot heparan sulfate [endoplasmic reticulum] <-> m3gacpail_prot heparan sulfate [cytosol]

3554. MAR09658
   m3gacpail_prot heparan sulfate [cytosol] <-> m3gacpail_prot heparan sulfate [extracellular]

3555. MAR09631
   mem2emgacpail_prot heparan sulfate [endoplasmic reticulum] <-> mem2emgacpail_prot heparan sulfate [cytosol]

3556. MAR09663
   mem2emgacpail_prot heparan sulfate [cytosol] <-> mem2emgacpail_prot heparan sulfate [extracellular]

3557. MAR09632
   dem2emgacpail_prot heparan sulfate [endoplasmic reticulum] <-> dem2emgacpail_prot heparan sulfate [cytosol]

3558. MAR09654
   dem2emgacpail_prot heparan sulfate [cytosol] <-> dem2emgacpail_prot heparan sulfate [extracellular]

3559. MAR09633
   dgpi_prot heparan sulfate [endoplasmic reticulum] <-> dgpi_prot heparan sulfate [cytosol]

3560. MAR09653
   dgpi_prot heparan sulfate [cytosol] <-> dgpi_prot heparan sulfate [extracellular]

3561. MAR09634
   ethanolamine-phosphate [endoplasmic reticulum] <-> ethanolamine-phosphate [cytosol]

3562. Transport of Ethanolamine Phosphate
   ethanolamine-phosphate [extracellular] <-> ethanolamine-phosphate [cytosol]

3563. MAR09638
   4-aminobutanal [cytosol] <-> 4-aminobutanal [extracellular]

3564. MAR09639
   alloxan [cytosol] <-> alloxan [extracellular]

3565. MAR09641
   sphingosine [cytosol] <-> sphingosine [extracellular]

3566. MAR09642
   ADP-ribose-2-phosphate [cytosol] <-> ADP-ribose-2-phosphate [extracellular]

3567. MAR09643
   G00040 [cytosol] <-> G00040 [extracellular]

3568. MAR09644
   G00079 [cytosol] <-> G00079 [extracellular]

3569. MAR09645
   G00082 [cytosol] <-> G00082 [extracellular]

3570. MAR09647
   V3(NeuAc)2-Gb5Cer [cytosol] <-> V3(NeuAc)2-Gb5Cer [extracellular]

3571. MAR09651
   G00086 [cytosol] <-> G00086 [extracellular]

3572. MAR09656
   4-hydroxyretinoic acid [cytosol] <-> 4-hydroxyretinoic acid [extracellular]

3573. MAR09657
   3-deoxy-D-glycero-D-galacto-2-nonulosonic acid [cytosol] <-> 3-deoxy-D-glycero-D-galacto-2-nonulosonic acid [extracellular]

3574. MAR09659
   eumelanin [cytosol] <-> eumelanin [extracellular]

3575. MAR09665
   AMP [Golgi apparatus] <-> AMP [cytosol]

3576. MAR09666
   phosphatidate-LD-PC pool [Golgi apparatus] -> phosphatidate-LD-PC pool [cytosol]

3577. phosphatidate-LD-PC pool transport(Cytosol to Mitochondria)
   phosphatidate-LD-PC pool [cytosol] <-> phosphatidate-LD-PC pool [mitochondria]

3578. MAR09667
   n5m2masn [Golgi apparatus] <-> n5m2masn [cytosol]

3579. MAR09648
   n5m2masn [cytosol] <-> n5m2masn [extracellular]

3580. MAR09668
   glcnac-alpha-1,4-core 2 [Golgi apparatus] <-> glcnac-alpha-1,4-core 2 [cytosol]

3581. MAR09655
   glcnac-alpha-1,4-core 2 [cytosol] <-> glcnac-alpha-1,4-core 2 [extracellular]

3582. MAR09669
   core 5 [Golgi apparatus] <-> core 5 [cytosol]

3583. MAR09660
   core 5 [cytosol] <-> core 5 [extracellular]

3584. MAR09670
   core 7 [Golgi apparatus] <-> core 7 [cytosol]

3585. MAR09661
   core 7 [cytosol] <-> core 7 [extracellular]

3586. MAR09671
   core 8 [Golgi apparatus] <-> core 8 [cytosol]

3587. MAR09662
   core 8 [cytosol] <-> core 8 [extracellular]

3588. MAR09672
   fatty acid pool [lysosome] -> fatty acid pool [cytosol]

3589. MAR08720
   fatty acid pool [cytosol] -> fatty acid pool [extracellular]

3590. fatty acid pool transport (Cytosol to Peroxisome)
   fatty acid pool [cytosol] <-> fatty acid pool [peroxisome]

3591. MAR09673
   tetrahydrobiopterin [nucleus] <-> tetrahydrobiopterin [cytosol]

3592. Transport of 5,6,7,8-Tetrahydrobiopterin
   tetrahydrobiopterin [cytosol] <-> tetrahydrobiopterin [extracellular]

3593. MAR09674
   1,2-diacylglycerol-LD-TAG pool [nucleus] -> 1,2-diacylglycerol-LD-TAG pool [cytosol]

3594. MAR09675
   glycolate [mitochondria] <-> glycolate [cytosol]

3595. MAR07705
   glycolate [cytosol] -> glycolate [peroxisome]

3596. Diffusion of Glycolate
   glycolate [cytosol] <-> glycolate [extracellular]

3597. MAR09676
   indoleacetate [mitochondria] <-> indoleacetate [cytosol]

3598. Transport of Indole-3-Acetate
   indoleacetate [cytosol] <-> indoleacetate [extracellular]

3599. MAR09677
   L-1-pyrroline-3-hydroxy-5-carboxylate [mitochondria] <-> L-1-pyrroline-3-hydroxy-5-carboxylate [cytosol]

3600. MAR09680
   OAA [peroxisome] <-> OAA [cytosol]

3601. Transport of Oxaloacetate, Proton Symport
   H+ [cytosol] + OAA [cytosol] -> H+ [extracellular] + OAA [extracellular]

3602. Transport of Oxaloacetate, Proton Symport (reversible)
   H+ [extracellular] + OAA [extracellular] -> H+ [cytosol] + OAA [cytosol]

3603. MAR09716
   deoxycholoyl-CoA [endoplasmic reticulum] <-> deoxycholoyl-CoA [cytosol]

3604. Transport of 3-Hydroxyanthranilate
   3-hydroxyanthranilate [extracellular] <-> 3-hydroxyanthranilate [cytosol]

3605. MAR09724
   phosphatidate-LD-PC pool [endoplasmic reticulum] -> phosphatidate-LD-PC pool [cytosol]

3606. MAR09725
   NADP+ [cytosol] + NADPH [nucleus] -> NADP+ [nucleus] + NADPH [cytosol]

3607. (reversible)
   NADP+ [nucleus] + NADPH [cytosol] -> NADP+ [cytosol] + NADPH [nucleus]

3608. MAR09728
   glycogen [cytosol] <-> glycogen [extracellular]

3609. MAR09732
   glycophosphatidylinositol-(GPI)-anchored-protein-precursor [endoplasmic reticulum] <-> glycophosphatidylinositol-(GPI)-anchored-protein-precursor [cytosol]

3610. MAR09731
   glycophosphatidylinositol-(GPI)-anchored-protein-precursor [cytosol] <-> glycophosphatidylinositol-(GPI)-anchored-protein-precursor [extracellular]

3611. MAR09738
   (10Z)-heptadecenoic acid [lysosome] -> (10Z)-heptadecenoic acid [cytosol]

3612. MAR00243
   (10Z)-heptadecenoic acid [cytosol] + ATP [cytosol] + H2O [cytosol] -> (10Z)-heptadecenoic acid [extracellular] + ADP [cytosol] + H+ [cytosol] + Pi [cytosol]
   Genes: ABCA1

3613. MAR00240
   (10Z)-heptadecenoic acid [extracellular] -> (10Z)-heptadecenoic acid [cytosol]
   Genes: SLC27A6 or FABP3 or SLC27A1 or CD36 or SLC27A3 or FABP2 or FABP1 or FABP7 or FABP5 or SLC27A4 or FABP6 or FABP4 or FABP12 or FABP9

3614. MAR09739
   (11Z,14Z)-eicosadienoic acid [lysosome] -> (11Z,14Z)-eicosadienoic acid [cytosol]

3615. MAR00431
   (11Z,14Z)-eicosadienoic acid [cytosol] + ATP [cytosol] + H2O [cytosol] -> (11Z,14Z)-eicosadienoic acid [extracellular] + ADP [cytosol] + H+ [cytosol] + Pi [cytosol]
   Genes: ABCA1

3616. MAR00428
   (11Z,14Z)-eicosadienoic acid [extracellular] -> (11Z,14Z)-eicosadienoic acid [cytosol]
   Genes: SLC27A6 or FABP3 or SLC27A1 or CD36 or SLC27A3 or FABP2 or FABP1 or FABP7 or FABP5 or SLC27A4 or FABP6 or FABP4 or FABP12 or FABP9

3617. MAR09740
   (11Z,14Z,17Z)-eicosatrienoic acid [lysosome] -> (11Z,14Z,17Z)-eicosatrienoic acid [cytosol]

3618. MAR00383
   (11Z,14Z,17Z)-eicosatrienoic acid [cytosol] + ATP [cytosol] + H2O [cytosol] -> (11Z,14Z,17Z)-eicosatrienoic acid [extracellular] + ADP [cytosol] + H+ [cytosol] + Pi [cytosol]
   Genes: ABCA1

3619. MAR00380
   (11Z,14Z,17Z)-eicosatrienoic acid [extracellular] -> (11Z,14Z,17Z)-eicosatrienoic acid [cytosol]
   Genes: SLC27A6 or FABP3 or SLC27A1 or CD36 or SLC27A3 or FABP2 or FABP1 or FABP7 or FABP5 or SLC27A4 or FABP6 or FABP4 or FABP12 or FABP9

3620. MAR09741
   (13Z)-eicosenoic acid [lysosome] -> (13Z)-eicosenoic acid [cytosol]

3621. MAR00291
   (13Z)-eicosenoic acid [cytosol] + ATP [cytosol] + H2O [cytosol] -> (13Z)-eicosenoic acid [extracellular] + ADP [cytosol] + H+ [cytosol] + Pi [cytosol]
   Genes: ABCA1

3622. MAR00288
   (13Z)-eicosenoic acid [extracellular] -> (13Z)-eicosenoic acid [cytosol]
   Genes: SLC27A6 or FABP3 or SLC27A1 or CD36 or SLC27A3 or FABP2 or FABP1 or FABP7 or FABP5 or SLC27A4 or FABP6 or FABP4 or FABP12 or FABP9

3623. MAR09742
   (13Z)-octadecenoic acid [lysosome] -> (13Z)-octadecenoic acid [cytosol]

3624. MAR00257
   (13Z)-octadecenoic acid [cytosol] + ATP [cytosol] + H2O [cytosol] -> (13Z)-octadecenoic acid [extracellular] + ADP [cytosol] + H+ [cytosol] + Pi [cytosol]
   Genes: ABCA1

3625. MAR00254
   (13Z)-octadecenoic acid [extracellular] -> (13Z)-octadecenoic acid [cytosol]
   Genes: SLC27A6 or FABP3 or SLC27A1 or CD36 or SLC27A3 or FABP2 or FABP1 or FABP7 or FABP5 or SLC27A4 or FABP6 or FABP4 or FABP12 or FABP9

3626. MAR09743
   (13Z,16Z)-docosadienoic acid [lysosome] -> (13Z,16Z)-docosadienoic acid [cytosol]

3627. MAR00435
   (13Z,16Z)-docosadienoic acid [cytosol] + ATP [cytosol] + H2O [cytosol] -> (13Z,16Z)-docosadienoic acid [extracellular] + ADP [cytosol] + H+ [cytosol] + Pi [cytosol]
   Genes: ABCA1

3628. MAR00432
   (13Z,16Z)-docosadienoic acid [extracellular] -> (13Z,16Z)-docosadienoic acid [cytosol]
   Genes: SLC27A6 or FABP3 or SLC27A1 or CD36 or SLC27A3 or FABP2 or FABP1 or FABP7 or FABP5 or SLC27A4 or FABP6 or FABP4 or FABP12 or FABP9

3629. MAR09744
   (4Z,7Z,10Z,13Z,16Z)-DPA [lysosome] -> (4Z,7Z,10Z,13Z,16Z)-DPA [cytosol]

3630. MAR00427
   (4Z,7Z,10Z,13Z,16Z)-DPA [cytosol] + ATP [cytosol] + H2O [cytosol] -> (4Z,7Z,10Z,13Z,16Z)-DPA [extracellular] + ADP [cytosol] + H+ [cytosol] + Pi [cytosol]
   Genes: ABCA1

3631. MAR00424
   (4Z,7Z,10Z,13Z,16Z)-DPA [extracellular] -> (4Z,7Z,10Z,13Z,16Z)-DPA [cytosol]
   Genes: SLC27A6 or FABP3 or SLC27A1 or CD36 or SLC27A3 or FABP2 or FABP1 or FABP7 or FABP5 or SLC27A4 or FABP6 or FABP4 or FABP12 or FABP9

3632. MAR09745
   (6Z,9Z)-octadecadienoic acid [lysosome] -> (6Z,9Z)-octadecadienoic acid [cytosol]

3633. MAR00277
   (6Z,9Z)-octadecadienoic acid [cytosol] + ATP [cytosol] + H2O [cytosol] -> (6Z,9Z)-octadecadienoic acid [extracellular] + ADP [cytosol] + H+ [cytosol] + Pi [cytosol]
   Genes: ABCA1

3634. MAR00274
   (6Z,9Z)-octadecadienoic acid [extracellular] -> (6Z,9Z)-octadecadienoic acid [cytosol]
   Genes: SLC27A6 or FABP3 or SLC27A1 or CD36 or SLC27A3 or FABP2 or FABP1 or FABP7 or FABP5 or SLC27A4 or FABP6 or FABP4 or FABP12 or FABP9

3635. MAR09746
   (6Z,9Z,12Z,15Z,18Z)-TPA [lysosome] -> (6Z,9Z,12Z,15Z,18Z)-TPA [cytosol]

3636. MAR00423
   (6Z,9Z,12Z,15Z,18Z)-TPA [cytosol] + ATP [cytosol] + H2O [cytosol] -> (6Z,9Z,12Z,15Z,18Z)-TPA [extracellular] + ADP [cytosol] + H+ [cytosol] + Pi [cytosol]
   Genes: ABCA1

3637. MAR00420
   (6Z,9Z,12Z,15Z,18Z)-TPA [extracellular] -> (6Z,9Z,12Z,15Z,18Z)-TPA [cytosol]
   Genes: SLC27A6 or FABP3 or SLC27A1 or CD36 or SLC27A3 or FABP2 or FABP1 or FABP7 or FABP5 or SLC27A4 or FABP6 or FABP4 or FABP12 or FABP9

3638. MAR09747
   (6Z,9Z,12Z,15Z,18Z,21Z)-THA [lysosome] -> (6Z,9Z,12Z,15Z,18Z,21Z)-THA [cytosol]

3639. MAR00375
   (6Z,9Z,12Z,15Z,18Z,21Z)-THA [cytosol] + ATP [cytosol] + H2O [cytosol] -> (6Z,9Z,12Z,15Z,18Z,21Z)-THA [extracellular] + ADP [cytosol] + H+ [cytosol] + Pi [cytosol]
   Genes: ABCA1

3640. MAR00372
   (6Z,9Z,12Z,15Z,18Z,21Z)-THA [extracellular] -> (6Z,9Z,12Z,15Z,18Z,21Z)-THA [cytosol]
   Genes: SLC27A6 or FABP3 or SLC27A1 or CD36 or SLC27A3 or FABP2 or FABP1 or FABP7 or FABP5 or SLC27A4 or FABP6 or FABP4 or FABP12 or FABP9

3641. MAR09748
   (7Z)-octadecenoic acid [lysosome] -> (7Z)-octadecenoic acid [cytosol]

3642. MAR00273
   (7Z)-octadecenoic acid [cytosol] + ATP [cytosol] + H2O [cytosol] -> (7Z)-octadecenoic acid [extracellular] + ADP [cytosol] + H+ [cytosol] + Pi [cytosol]
   Genes: ABCA1

3643. MAR00270
   (7Z)-octadecenoic acid [extracellular] -> (7Z)-octadecenoic acid [cytosol]
   Genes: SLC27A6 or FABP3 or SLC27A1 or CD36 or SLC27A3 or FABP2 or FABP1 or FABP7 or FABP5 or SLC27A4 or FABP6 or FABP4 or FABP12 or FABP9

3644. MAR09749
   (7Z)-tetradecenoic acid [lysosome] -> (7Z)-tetradecenoic acid [cytosol]

3645. MAR00207
   (7Z)-tetradecenoic acid [cytosol] + ATP [cytosol] + H2O [cytosol] -> (7Z)-tetradecenoic acid [extracellular] + ADP [cytosol] + H+ [cytosol] + Pi [cytosol]
   Genes: ABCA1

3646. MAR00203
   (7Z)-tetradecenoic acid [extracellular] -> (7Z)-tetradecenoic acid [cytosol]
   Genes: SLC27A6 or FABP3 or SLC27A1 or CD36 or SLC27A3 or FABP2 or FABP1 or FABP7 or FABP5 or SLC27A4 or FABP6 or FABP4 or FABP12 or FABP9

3647. MAR09750
   (9E)-tetradecenoic acid [lysosome] -> (9E)-tetradecenoic acid [cytosol]

3648. MAR00202
   (9E)-tetradecenoic acid [cytosol] + ATP [cytosol] + H2O [cytosol] -> (9E)-tetradecenoic acid [extracellular] + ADP [cytosol] + H+ [cytosol] + Pi [cytosol]
   Genes: ABCA1

3649. MAR00199
   (9E)-tetradecenoic acid [extracellular] -> (9E)-tetradecenoic acid [cytosol]
   Genes: SLC27A6 or FABP3 or SLC27A1 or CD36 or SLC27A3 or FABP2 or FABP1 or FABP7 or FABP5 or SLC27A4 or FABP6 or FABP4 or FABP12 or FABP9

3650. MAR09751
   (9Z,12Z,15Z,18Z)-TTA [lysosome] -> (9Z,12Z,15Z,18Z)-TTA [cytosol]

3651. MAR00419
   (9Z,12Z,15Z,18Z)-TTA [cytosol] + ATP [cytosol] + H2O [cytosol] -> (9Z,12Z,15Z,18Z)-TTA [extracellular] + ADP [cytosol] + H+ [cytosol] + Pi [cytosol]
   Genes: ABCA1

3652. MAR00416
   (9Z,12Z,15Z,18Z)-TTA [extracellular] -> (9Z,12Z,15Z,18Z)-TTA [cytosol]
   Genes: SLC27A6 or FABP3 or SLC27A1 or CD36 or SLC27A3 or FABP2 or FABP1 or FABP7 or FABP5 or SLC27A4 or FABP6 or FABP4 or FABP12 or FABP9

3653. MAR09752
   (9Z,12Z,15Z,18Z,21Z)-TPA [lysosome] -> (9Z,12Z,15Z,18Z,21Z)-TPA [cytosol]

3654. MAR00371
   (9Z,12Z,15Z,18Z,21Z)-TPA [cytosol] + ATP [cytosol] + H2O [cytosol] -> (9Z,12Z,15Z,18Z,21Z)-TPA [extracellular] + ADP [cytosol] + H+ [cytosol] + Pi [cytosol]
   Genes: ABCA1

3655. MAR00368
   (9Z,12Z,15Z,18Z,21Z)-TPA [extracellular] -> (9Z,12Z,15Z,18Z,21Z)-TPA [cytosol]
   Genes: SLC27A6 or FABP3 or SLC27A1 or CD36 or SLC27A3 or FABP2 or FABP1 or FABP7 or FABP5 or SLC27A4 or FABP6 or FABP4 or FABP12 or FABP9

3656. MAR09753
   10,13,16,19-docosatetraenoic acid [lysosome] -> 10,13,16,19-docosatetraenoic acid [cytosol]

3657. MAR00391
   10,13,16,19-docosatetraenoic acid [cytosol] + ATP [cytosol] + H2O [cytosol] -> 10,13,16,19-docosatetraenoic acid [extracellular] + ADP [cytosol] + H+ [cytosol] + Pi [cytosol]
   Genes: ABCA1

3658. MAR00388
   10,13,16,19-docosatetraenoic acid [extracellular] -> 10,13,16,19-docosatetraenoic acid [cytosol]
   Genes: SLC27A6 or FABP3 or SLC27A1 or CD36 or SLC27A3 or FABP2 or FABP1 or FABP7 or FABP5 or SLC27A4 or FABP6 or FABP4 or FABP12 or FABP9

3659. MAR09754
   10,13,16-docosatriynoic acid [lysosome] -> 10,13,16-docosatriynoic acid [cytosol]

3660. MAR00439
   10,13,16-docosatriynoic acid [cytosol] + ATP [cytosol] + H2O [cytosol] -> 10,13,16-docosatriynoic acid [extracellular] + ADP [cytosol] + H+ [cytosol] + Pi [cytosol]
   Genes: ABCA1

3661. MAR00436
   10,13,16-docosatriynoic acid [extracellular] -> 10,13,16-docosatriynoic acid [cytosol]
   Genes: SLC27A6 or FABP3 or SLC27A1 or CD36 or SLC27A3 or FABP2 or FABP1 or FABP7 or FABP5 or SLC27A4 or FABP6 or FABP4 or FABP12 or FABP9

3662. MAR09755
   12,15,18,21-tetracosatetraenoic acid [lysosome] -> 12,15,18,21-tetracosatetraenoic acid [cytosol]

3663. MAR00395
   12,15,18,21-tetracosatetraenoic acid [cytosol] + ATP [cytosol] + H2O [cytosol] -> 12,15,18,21-tetracosatetraenoic acid [extracellular] + ADP [cytosol] + H+ [cytosol] + Pi [cytosol]
   Genes: ABCA1

3664. MAR00392
   12,15,18,21-tetracosatetraenoic acid [extracellular] -> 12,15,18,21-tetracosatetraenoic acid [cytosol]
   Genes: SLC27A6 or FABP3 or SLC27A1 or CD36 or SLC27A3 or FABP2 or FABP1 or FABP7 or FABP5 or SLC27A4 or FABP6 or FABP4 or FABP12 or FABP9

3665. MAR09756
   13,16,19-docosatrienoic acid [lysosome] -> 13,16,19-docosatrienoic acid [cytosol]

3666. MAR00387
   13,16,19-docosatrienoic acid [cytosol] + ATP [cytosol] + H2O [cytosol] -> 13,16,19-docosatrienoic acid [extracellular] + ADP [cytosol] + H+ [cytosol] + Pi [cytosol]
   Genes: ABCA1

3667. MAR00384
   13,16,19-docosatrienoic acid [extracellular] -> 13,16,19-docosatrienoic acid [cytosol]
   Genes: SLC27A6 or FABP3 or SLC27A1 or CD36 or SLC27A3 or FABP2 or FABP1 or FABP7 or FABP5 or SLC27A4 or FABP6 or FABP4 or FABP12 or FABP9

3668. MAR09757
   7-palmitoleic acid [lysosome] -> 7-palmitoleic acid [cytosol]

3669. MAR00235
   7-palmitoleic acid [cytosol] + ATP [cytosol] + H2O [cytosol] -> 7-palmitoleic acid [extracellular] + ADP [cytosol] + H+ [cytosol] + Pi [cytosol]
   Genes: ABCA1

3670. MAR00232
   7-palmitoleic acid [extracellular] -> 7-palmitoleic acid [cytosol]
   Genes: SLC27A6 or FABP3 or SLC27A1 or CD36 or SLC27A3 or FABP2 or FABP1 or FABP7 or FABP5 or SLC27A4 or FABP6 or FABP4 or FABP12 or FABP9

3671. MAR09758
   8,11-eicosadienoic acid [lysosome] -> 8,11-eicosadienoic acid [cytosol]

3672. MAR00303
   8,11-eicosadienoic acid [cytosol] + ATP [cytosol] + H2O [cytosol] -> 8,11-eicosadienoic acid [extracellular] + ADP [cytosol] + H+ [cytosol] + Pi [cytosol]
   Genes: ABCA1

3673. MAR00300
   8,11-eicosadienoic acid [extracellular] -> 8,11-eicosadienoic acid [cytosol]
   Genes: SLC27A6 or FABP3 or SLC27A1 or CD36 or SLC27A3 or FABP2 or FABP1 or FABP7 or FABP5 or SLC27A4 or FABP6 or FABP4 or FABP12 or FABP9

3674. MAR09759
   9-eicosenoic acid [lysosome] -> 9-eicosenoic acid [cytosol]

3675. MAR00299
   9-eicosenoic acid [cytosol] + ATP [cytosol] + H2O [cytosol] -> 9-eicosenoic acid [extracellular] + ADP [cytosol] + H+ [cytosol] + Pi [cytosol]
   Genes: ABCA1

3676. MAR00296
   9-eicosenoic acid [extracellular] -> 9-eicosenoic acid [cytosol]
   Genes: SLC27A6 or FABP3 or SLC27A1 or CD36 or SLC27A3 or FABP2 or FABP1 or FABP7 or FABP5 or SLC27A4 or FABP6 or FABP4 or FABP12 or FABP9

3677. MAR09760
   9-heptadecylenic acid [lysosome] -> 9-heptadecylenic acid [cytosol]

3678. MAR00247
   9-heptadecylenic acid [cytosol] + ATP [cytosol] + H2O [cytosol] -> 9-heptadecylenic acid [extracellular] + ADP [cytosol] + H+ [cytosol] + Pi [cytosol]
   Genes: ABCA1

3679. MAR00244
   9-heptadecylenic acid [extracellular] -> 9-heptadecylenic acid [cytosol]
   Genes: SLC27A6 or FABP3 or SLC27A1 or CD36 or SLC27A3 or FABP2 or FABP1 or FABP7 or FABP5 or SLC27A4 or FABP6 or FABP4 or FABP12 or FABP9

3680. MAR09761
   adrenic acid [lysosome] -> adrenic acid [cytosol]

3681. MAR00415
   adrenic acid [cytosol] + ATP [cytosol] + H2O [cytosol] -> ADP [cytosol] + adrenic acid [extracellular] + H+ [cytosol] + Pi [cytosol]
   Genes: ABCA1

3682. MAR00412
   adrenic acid [extracellular] -> adrenic acid [cytosol]
   Genes: SLC27A6 or FABP3 or SLC27A1 or CD36 or SLC27A3 or FABP2 or FABP1 or FABP7 or FABP5 or SLC27A4 or FABP6 or FABP4 or FABP12 or FABP9

3683. MAR08944, EC 6.2.1.-
   adrenic acid [extracellular] + Na+ [extracellular] -> adrenic acid [cytosol] + Na+ [cytosol]
   Genes: SLC27A6 or SLC27A1 or SLC27A3 or SLC27A4

3684. MAR09762
   arachidonate [lysosome] -> arachidonate [cytosol]

3685. MAR09763
   behenic acid [lysosome] -> behenic acid [cytosol]

3686. MAR00317
   ATP [cytosol] + behenic acid [cytosol] + H2O [cytosol] -> ADP [cytosol] + behenic acid [extracellular] + H+ [cytosol] + Pi [cytosol]
   Genes: ABCA1

3687. MAR00312
   behenic acid [extracellular] -> behenic acid [cytosol]
   Genes: SLC27A6 or FABP3 or SLC27A1 or CD36 or SLC27A3 or FABP2 or FABP1 or FABP7 or FABP5 or SLC27A4 or FABP6 or FABP4 or FABP12 or FABP9

3688. Transport of Docosanoic Acid by Diffusion
   behenic acid [cytosol] <-> behenic acid [endoplasmic reticulum]

3689. MAR09764
   cerotic acid [lysosome] -> cerotic acid [cytosol]

3690. MAR00343
   ATP [cytosol] + cerotic acid [cytosol] + H2O [cytosol] -> ADP [cytosol] + cerotic acid [extracellular] + H+ [cytosol] + Pi [cytosol]
   Genes: ABCA1

3691. MAR00340
   cerotic acid [extracellular] -> cerotic acid [cytosol]
   Genes: SLC27A6 or FABP3 or SLC27A1 or CD36 or SLC27A3 or FABP2 or FABP1 or FABP7 or FABP5 or SLC27A4 or FABP6 or FABP4 or FABP12 or FABP9

3692. MAR09765
   cis-cetoleic acid [lysosome] -> cis-cetoleic acid [cytosol]

3693. MAR00325
   ATP [cytosol] + cis-cetoleic acid [cytosol] + H2O [cytosol] -> ADP [cytosol] + cis-cetoleic acid [extracellular] + H+ [cytosol] + Pi [cytosol]
   Genes: ABCA1

3694. MAR00322
   cis-cetoleic acid [extracellular] -> cis-cetoleic acid [cytosol]
   Genes: SLC27A6 or FABP3 or SLC27A1 or CD36 or SLC27A3 or FABP2 or FABP1 or FABP7 or FABP5 or SLC27A4 or FABP6 or FABP4 or FABP12 or FABP9

3695. MAR09766
   cis-erucic acid [lysosome] -> cis-erucic acid [cytosol]

3696. MAR00321
   ATP [cytosol] + cis-erucic acid [cytosol] + H2O [cytosol] -> ADP [cytosol] + cis-erucic acid [extracellular] + H+ [cytosol] + Pi [cytosol]
   Genes: ABCA1

3697. MAR00318
   cis-erucic acid [extracellular] -> cis-erucic acid [cytosol]
   Genes: SLC27A6 or FABP3 or SLC27A1 or CD36 or SLC27A3 or FABP2 or FABP1 or FABP7 or FABP5 or SLC27A4 or FABP6 or FABP4 or FABP12 or FABP9

3698. Absorption Or Uptake of 13-Docosenoic Acid into Cells
   ATP [cytosol] + cis-erucic acid [extracellular] + CoA [cytosol] -> AMP [cytosol] + PPi [cytosol] + 13-Docosenoyl Coenzyme A [cytosol]
   Genes: SLC27A5 or SLC27A6 or SLC27A1 or SLC27A2 or SLC27A3 or SLC27A4

3699. Transport of 13-Docosenoylcoa into Peroxisomes
   ATP [cytosol] + H2O [cytosol] + 13-Docosenoyl Coenzyme A [cytosol] -> ADP [cytosol] + H+ [cytosol] + Pi [cytosol] + 13-Docosenoyl Coenzyme A [peroxisome]
   Genes: ABCD1 and ABCD2

3700. MAR09767
   cis-gondoic acid [lysosome] -> cis-gondoic acid [cytosol]

3701. MAR00295
   ATP [cytosol] + cis-gondoic acid [cytosol] + H2O [cytosol] -> ADP [cytosol] + cis-gondoic acid [extracellular] + H+ [cytosol] + Pi [cytosol]
   Genes: ABCA1

3702. MAR00292
   cis-gondoic acid [extracellular] -> cis-gondoic acid [cytosol]
   Genes: SLC27A6 or FABP3 or SLC27A1 or CD36 or SLC27A3 or FABP2 or FABP1 or FABP7 or FABP5 or SLC27A4 or FABP6 or FABP4 or FABP12 or FABP9

3703. Transport of 11-Cis-Eicosenoate, Active
   ATP [cytosol] + cis-gondoic acid [extracellular] + H2O [cytosol] -> ADP [cytosol] + cis-gondoic acid [cytosol] + H+ [cytosol] + Pi [cytosol]
   Genes: SLC27A5 or SLC27A6 or SLC27A1 or SLC27A2 or SLC27A3 or SLC27A4

3704. MAR09768
   cis-vaccenic acid [lysosome] -> cis-vaccenic acid [cytosol]

3705. MAR00261
   ATP [cytosol] + cis-vaccenic acid [cytosol] + H2O [cytosol] -> ADP [cytosol] + cis-vaccenic acid [extracellular] + H+ [cytosol] + Pi [cytosol]
   Genes: ABCA1

3706. MAR00258
   cis-vaccenic acid [extracellular] -> cis-vaccenic acid [cytosol]
   Genes: SLC27A6 or FABP3 or SLC27A1 or CD36 or SLC27A3 or FABP2 or FABP1 or FABP7 or FABP5 or SLC27A4 or FABP6 or FABP4 or FABP12 or FABP9

3707. Uptake of Vaccenic Acid
   ATP [cytosol] + cis-vaccenic acid [extracellular] + CoA [cytosol] -> AMP [cytosol] + PPi [cytosol] + 11-Octadecenoyl Coenzyme A [cytosol]
   Genes: SLC27A5 or SLC27A6 or SLC27A1 or SLC27A2 or SLC27A3 or SLC27A4

3708. MAR09769
   DHA [lysosome] -> DHA [cytosol]

3709. MAR00379
   ATP [cytosol] + DHA [cytosol] + H2O [cytosol] -> ADP [cytosol] + DHA [extracellular] + H+ [cytosol] + Pi [cytosol]
   Genes: ABCA1

3710. MAR00376
   DHA [extracellular] -> DHA [cytosol]
   Genes: SLC27A6 or FABP3 or SLC27A1 or CD36 or SLC27A3 or FABP2 or FABP1 or FABP7 or FABP5 or SLC27A4 or FABP6 or FABP4 or FABP12 or FABP9

3711. MAR08945, EC 6.2.1.-
   DHA [extracellular] + Na+ [extracellular] -> DHA [cytosol] + Na+ [cytosol]
   Genes: SLC27A6 or SLC27A1 or SLC27A3 or SLC27A4

3712. MAR09770
   dihomo-gamma-linolenate [lysosome] -> dihomo-gamma-linolenate [cytosol]

3713. MAR09771
   DPA [lysosome] -> DPA [cytosol]

3714. MAR00367
   ATP [cytosol] + DPA [cytosol] + H2O [cytosol] -> ADP [cytosol] + DPA [extracellular] + H+ [cytosol] + Pi [cytosol]
   Genes: ABCA1

3715. MAR00364
   DPA [extracellular] -> DPA [cytosol]
   Genes: SLC27A6 or FABP3 or SLC27A1 or CD36 or SLC27A3 or FABP2 or FABP1 or FABP7 or FABP5 or SLC27A4 or FABP6 or FABP4 or FABP12 or FABP9

3716. MAR09772
   eicosanoate [lysosome] -> eicosanoate [cytosol]

3717. MAR00287
   ATP [cytosol] + eicosanoate [cytosol] + H2O [cytosol] -> ADP [cytosol] + eicosanoate [extracellular] + H+ [cytosol] + Pi [cytosol]
   Genes: ABCA1

3718. MAR00282
   eicosanoate [extracellular] -> eicosanoate [cytosol]
   Genes: SLC27A6 or FABP3 or SLC27A1 or CD36 or SLC27A3 or FABP2 or FABP1 or FABP7 or FABP5 or SLC27A4 or FABP6 or FABP4 or FABP12 or FABP9

3719. Uptake of Arachidate
   ATP [cytosol] + CoA [cytosol] + eicosanoate [extracellular] -> AMP [cytosol] + eicosanoyl-CoA [cytosol] + PPi [cytosol]

3720. Fatty Acid Intracellular Transport
   eicosanoyl-CoA [cytosol] <-> eicosanoyl-CoA [peroxisome]

3721. MAR08942, EC 6.2.1.-
   eicosanoate [extracellular] + Na+ [extracellular] -> eicosanoate [cytosol] + Na+ [cytosol]
   Genes: SLC27A6 or SLC27A1 or SLC27A3 or SLC27A4

3722. MAR09773
   elaidate [lysosome] -> elaidate [cytosol]

3723. MAR00269
   ATP [cytosol] + elaidate [cytosol] + H2O [cytosol] -> ADP [cytosol] + elaidate [extracellular] + H+ [cytosol] + Pi [cytosol]
   Genes: ABCA1

3724. MAR00266
   elaidate [extracellular] -> elaidate [cytosol]
   Genes: SLC27A6 or FABP3 or SLC27A1 or CD36 or SLC27A3 or FABP2 or FABP1 or FABP7 or FABP5 or SLC27A4 or FABP6 or FABP4 or FABP12 or FABP9

3725. MAR09774
   EPA [lysosome] -> EPA [cytosol]

3726. MAR00363
   ATP [cytosol] + EPA [cytosol] + H2O [cytosol] -> ADP [cytosol] + EPA [extracellular] + H+ [cytosol] + Pi [cytosol]
   Genes: ABCA1

3727. MAR00360
   EPA [extracellular] -> EPA [cytosol]
   Genes: SLC27A6 or FABP3 or SLC27A1 or CD36 or SLC27A3 or FABP2 or FABP1 or FABP7 or FABP5 or SLC27A4 or FABP6 or FABP4 or FABP12 or FABP9

3728. MAR02564
   EPA [cytosol] <-> EPA [nucleus]

3729. MAR02569
   EPA [cytosol] <-> EPA [endoplasmic reticulum]

3730. MAR02575
   EPA [cytosol] <-> EPA [peroxisome]

3731. MAR09775
   gamma-linolenate [lysosome] -> gamma-linolenate [cytosol]

3732. MAR09776
   heneicosanoic acid [lysosome] -> heneicosanoic acid [cytosol]

3733. MAR00311
   ATP [cytosol] + H2O [cytosol] + heneicosanoic acid [cytosol] -> ADP [cytosol] + H+ [cytosol] + heneicosanoic acid [extracellular] + Pi [cytosol]
   Genes: ABCA1

3734. MAR00308
   heneicosanoic acid [extracellular] -> heneicosanoic acid [cytosol]
   Genes: SLC27A6 or FABP3 or SLC27A1 or CD36 or SLC27A3 or FABP2 or FABP1 or FABP7 or FABP5 or SLC27A4 or FABP6 or FABP4 or FABP12 or FABP9

3735. MAR09777
   lauric acid [lysosome] -> lauric acid [cytosol]

3736. MAR00190
   ATP [cytosol] + H2O [cytosol] + lauric acid [cytosol] -> ADP [cytosol] + H+ [cytosol] + lauric acid [extracellular] + Pi [cytosol]
   Genes: CA12 or CA2 or CA9 or CA14 or CA6 or CA1 or NAE1 or CA3 or ABCA1 or AP1G1 or CA4 or CA7 or CA5B or CA5A or CA13

3737. MAR00187
   lauric acid [extracellular] -> lauric acid [cytosol]
   Genes: SLC27A6 or FABP3 or SLC27A1 or CD36 or SLC27A3 or FABP2 or FABP1 or FABP7 or FABP5 or SLC27A4 or FABP6 or FABP4 or FABP12 or FABP9

3738. MAR09778
   lignocerate [lysosome] -> lignocerate [cytosol]

3739. MAR00335
   ATP [cytosol] + H2O [cytosol] + lignocerate [cytosol] -> ADP [cytosol] + H+ [cytosol] + lignocerate [extracellular] + Pi [cytosol]
   Genes: ABCA1

3740. MAR00330
   lignocerate [extracellular] -> lignocerate [cytosol]
   Genes: SLC27A6 or FABP3 or SLC27A1 or CD36 or SLC27A3 or FABP2 or FABP1 or FABP7 or FABP5 or SLC27A4 or FABP6 or FABP4 or FABP12 or FABP9

3741. MAR08946, EC 6.2.1.-
   lignocerate [extracellular] + Na+ [extracellular] -> lignocerate [cytosol] + Na+ [cytosol]
   Genes: SLC27A6 or SLC27A1 or SLC27A3 or SLC27A4

3742. Lignocerate Transport by FATP
   ATP [cytosol] + CoA [cytosol] + lignocerate [extracellular] -> AMP [cytosol] + PPi [cytosol] + tetracosanoyl-CoA [cytosol]
   Genes: SLC27A1 or SLC27A2

3743. MAR03019
   tetracosanoyl-CoA [cytosol] <-> tetracosanoyl-CoA [peroxisome]
   Genes: ABCD1

Subsystem: Transport